One carbon pool by folate in an organism or community that the file does not name
Subsystem of A. shahii H1 (complicatedZ/CGP), a genome-scale metabolic model of an organism or community that the file does not name. It holds 9 reactions and 7 genes.
The model file names no subsystems; reactions are grouped by the subsystem or pathway that their identifiers have in BiGG, VMH, KEGG or MetaCyc, so a group may be only a fragment of its pathway.

1. 5-methyltetrahydrofolate:NADP+ oxidoreductase, EC 1.5.1.20
   NADP + 5-Methyltetrahydrofolate ⇌ NADPH + H+ + 5-10-Methylenetetrahydrofolate  (cytosol)
   Genes: MIGLMCHO_00290

2. 5,10-methylenetetrahydrofolate:NADP+ oxidoreductase, EC 1.5.1.5
   NADP + 5-10-Methylenetetrahydrofolate ⇌ NADPH + 5-10-Methenyltetrahydrofolate  (cytosol)
   Genes: MIGLMCHO_01062

3. 5,10-Methenyltetrahydrofolate 5-hydrolase(decyclizing), EC 3.5.4.9
   H2O + 5-10-Methenyltetrahydrofolate ⇌ H+ + 10-Formyltetrahydrofolate  (cytosol)
   Genes: MIGLMCHO_01062

4. 5-Formiminotetrahydrofolate ammonia-lyase (cyclizing), EC 4.3.1.4
   NH3 + 5-10-Methenyltetrahydrofolate → 2 H+ + 5-Formiminotetrahydrofolate  (cytosol)
   Genes: MIGLMCHO_01853

5. rxn03005, EC 2.1.2.2
   2 H+ + Tetrahydrofolate + N-Formyl-GAR ⇌ H2O + 5-10-Methenyltetrahydrofolate + GAR  (cytosol)
   Genes: MIGLMCHO_01058

6. S-Aminomethyldihydrolipoylprotein:(6S)-tetrahydrofolate aminomethyltransferase (ammonia-forming), EC 2.1.2.10
   H2O + 5-10-Methenyltetrahydrofolate ⇌ H+ + 5-Formyltetrahydrofolate  (cytosol)
   Genes: MIGLMCHO_01763

7. 5-Formyltetrahydrofolate cyclo-ligase (ADP-forming), EC 6.3.3.2
   ATP + 5-Formyltetrahydrofolate → ADP + Phosphate + 5-10-Methenyltetrahydrofolate  (cytosol)
   Genes: MIGLMCHO_02708

8. 5,6,7,8-Tetrahydrofolate:NADP+ oxidoreductase, EC 1.5.1.3
   NADP + Tetrahydrofolate ⇌ NADPH + H+ + Dihydrofolate  (cytosol)
   Genes: MIGLMCHO_02665

9. Dihydrofolate:NADP+ oxidoreductase, EC 1.5.1.3
   NADP + Dihydrofolate ⇌ NADPH + H+ + Folate  (cytosol)
   Genes: MIGLMCHO_02665

Genes: MIGLMCHO_00290, MIGLMCHO_01062, MIGLMCHO_01853, MIGLMCHO_02708, MIGLMCHO_01058, MIGLMCHO_01763, MIGLMCHO_02665